adenine salvage in an organism or community that the file does not name
Subsystem of Generated by homology with MetaCyc database (JunGeng/Microbiota-D3), a genome-scale metabolic model of an organism or community that the file does not name. It holds 3 reactions and 4 genes.

reaction | equation | compartment | EC | gene rule | PMID
adenine phosphoribosyltransferase | adenine + 5-phospho-alpha-D-ribose 1-diphosphate => AMP + diphosphate | system | 2.4.2.7 | WP_004605089.1 | -
adenine deaminase | adenine + H+ + H2O => ammonium + hypoxanthine | system | 3.5.4.2 | WP_004607720.1 or WP_004607892.1 | -
hypoxanthine phosphoribosyltransferase | hypoxanthine + 5-phospho-alpha-D-ribose 1-diphosphate => IMP + diphosphate | system | 2.4.2.8 | WP_004607163.1 | -